A KEGG organism pathway
Organism: Mucilaginibacter mali (Prokaryotes > Bacteria > Bacteroidota > Mucilaginibacter)
Genes are placed on KEGG's reference pathway by orthology. The organism may not use every step.

## Reaction sequence 1
(1) Pyruvate => (S)-2-Acetolactate. (S)-2-Acetolactate + CO2 <=> 2 Pyruvate (R00226, EC 2.2.1.6). Catalysed by acetolactate synthase I/II/III large subunit: ilvB (HQ865_05185), HQ865_17525; acetolactate synthase I/III small subunit: ilvN (HQ865_05180), HQ865_23510.
(2) (S)-2-Acetolactate <=> 3-Hydroxy-3-methyl-2-oxobutanoic acid (R05071, EC 1.1.1.86). Catalysed by ketol-acid reductoisomerase: ilvC (HQ865_05175).
(3) 3-Hydroxy-3-methyl-2-oxobutanoic acid => (R)-2,3-Dihydroxy-3-methylbutanoate. (R)-2,3-Dihydroxy-3-methylbutanoate + NADP+ <=> 3-Hydroxy-3-methyl-2-oxobutanoic acid + NADPH + H+ (R04440, EC 1.1.1.86). Catalysed by ketol-acid reductoisomerase: ilvC.
* Alternative to steps 2-3: (S)-2-Acetolactate => (R)-2,3-Dihydroxy-3-methylbutanoate. (R)-2,3-Dihydroxy-3-methylbutanoate + NADP+ <=> (S)-2-Acetolactate + NADPH + H+ (R04439, EC 1.1.1.86). Catalysed by ketol-acid reductoisomerase: ilvC.
(4) (R)-2,3-Dihydroxy-3-methylbutanoate => 3-Methyl-2-oxobutanoic acid. (R)-2,3-Dihydroxy-3-methylbutanoate <=> 3-Methyl-2-oxobutanoic acid + H2O (R04441, EC 4.2.1.9). Catalysed by dihydroxy-acid dehydratase: ilvD (HQ865_05190).
(5) 3-Methyl-2-oxobutanoic acid <=> L-Valine. L-Valine + 2-Oxoglutarate <=> 3-Methyl-2-oxobutanoic acid + L-Glutamate (R01214, EC 2.6.1.42). Catalysed by branched-chain amino acid aminotransferase: HQ865_04990, HQ865_18300.
(6) New starting compound: 2-Oxobutanoate => (S)-2-Aceto-2-hydroxybutanoate. Pyruvate + 2-Oxobutanoate <=> (S)-2-Aceto-2-hydroxybutanoate + CO2 (R08648, EC 2.2.1.6). Catalysed by acetolactate synthase I/II/III large subunit: ilvB, HQ865_17525; acetolactate synthase I/III small subunit: ilvN, HQ865_23510.
(7) (S)-2-Aceto-2-hydroxybutanoate <=> (R)-3-Hydroxy-3-methyl-2-oxopentanoate (R05069, EC 1.1.1.86). Catalysed by ketol-acid reductoisomerase: ilvC.
(8) (R)-3-Hydroxy-3-methyl-2-oxopentanoate => (R)-2,3-Dihydroxy-3-methylpentanoate. (R)-2,3-Dihydroxy-3-methylpentanoate + NADP+ <=> (R)-3-Hydroxy-3-methyl-2-oxopentanoate + NADPH + H+ (R05068, EC 1.1.1.86). Catalysed by ketol-acid reductoisomerase: ilvC.
(9) (R)-2,3-Dihydroxy-3-methylpentanoate => (S)-3-Methyl-2-oxopentanoic acid. (R)-2,3-Dihydroxy-3-methylpentanoate <=> (S)-3-Methyl-2-oxopentanoic acid + H2O (R05070, EC 4.2.1.9). Catalysed by dihydroxy-acid dehydratase: ilvD.
(10) (S)-3-Methyl-2-oxopentanoic acid <=> L-Isoleucine. L-Isoleucine + 2-Oxoglutarate <=> (S)-3-Methyl-2-oxopentanoic acid + L-Glutamate (R02199, EC 2.6.1.42). Catalysed by branched-chain amino acid aminotransferase: HQ865_04990, HQ865_18300.

## Reaction sequence 2
(1) Oxaloacetate + Acetyl-CoA => Citrate. Citrate + CoA <=> Acetyl-CoA + H2O + Oxaloacetate (R00351, EC 2.3.3.1). Catalysed by citrate synthase: HQ865_16105.
(2) Citrate => Isocitrate. Citrate <=> cis-Aconitate + H2O (R01325, EC 4.2.1.3). Catalysed by aconitate hydratase: HQ865_15020. Then: Isocitrate <=> cis-Aconitate + H2O (R01900, EC 4.2.1.3). Catalysed by aconitate hydratase: HQ865_15020. Alternatively: Citrate <=> Isocitrate (R01324, EC 4.2.1.3). Catalysed by aconitate hydratase: HQ865_15020.
(3) Isocitrate => 2-Oxoglutarate. Isocitrate + NADP+ <=> Oxalosuccinate + NADPH + H+ (R01899, EC 1.1.1.42). Catalysed by isocitrate dehydrogenase: HQ865_06940, HQ865_10670. Then: Oxalosuccinate <=> 2-Oxoglutarate + CO2 (R00268, EC 1.1.1.42). Catalysed by isocitrate dehydrogenase: HQ865_06940, HQ865_10670. Alternatively: Isocitrate + NADP+ <=> 2-Oxoglutarate + CO2 + NADPH + H+ (R00267, EC 1.1.1.42). Catalysed by isocitrate dehydrogenase: HQ865_06940, HQ865_10670.

## Reaction sequence 3
(1) 3-Methyl-2-oxobutanoic acid + Acetyl-CoA => alpha-Isopropylmalate. alpha-Isopropylmalate + CoA <=> Acetyl-CoA + 3-Methyl-2-oxobutanoic acid + H2O (R01213, EC 2.3.3.13). Catalysed by 2-isopropylmalate synthase: HQ865_05145.
(2) alpha-Isopropylmalate => (2R,3S)-3-Isopropylmalate. alpha-Isopropylmalate <=> 2-Isopropylmaleate + H2O (R03968, EC 4.2.1.33). Catalysed by 3-isopropylmalate/(R)-2-methylmalate dehydratase large subunit: leuC (HQ865_05170); 3-isopropylmalate/(R)-2-methylmalate dehydratase small subunit: leuD (HQ865_05160). Then: (2R,3S)-3-Isopropylmalate <=> 2-Isopropylmaleate + H2O (R04001, EC 4.2.1.33). Catalysed by 3-isopropylmalate/(R)-2-methylmalate dehydratase large subunit: leuC; 3-isopropylmalate/(R)-2-methylmalate dehydratase small subunit: leuD.
(3) (2R,3S)-3-Isopropylmalate => 4-Methyl-2-oxopentanoate. (2R,3S)-3-Isopropylmalate + NAD+ <=> (2S)-2-Isopropyl-3-oxosuccinate + NADH + H+ (R04426, EC 1.1.1.85). Catalysed by 3-isopropylmalate dehydrogenase: leuB (HQ865_05155). Then: 4-Methyl-2-oxopentanoate + CO2 <=> (2S)-2-Isopropyl-3-oxosuccinate (R01652). Non-enzymatic.

## Reaction sequence 4 (genes listed for only part of it)
(1) L-Glutamate => N-Acetyl-L-glutamate. Reaction R00259. No gene is listed for this step.
(2) N-Acetyl-L-glutamate => N-Acetyl-L-glutamate 5-phosphate. ATP + N-Acetyl-L-glutamate <=> ADP + N-Acetyl-L-glutamate 5-phosphate (R02649, EC 2.7.2.8). Catalysed by acetylglutamate kinase: argB (HQ865_10315).
(3) N-Acetyl-L-glutamate 5-phosphate => N-Acetyl-L-glutamate 5-semialdehyde. N-Acetyl-L-glutamate 5-semialdehyde + Orthophosphate + NADP+ <=> N-Acetyl-L-glutamate 5-phosphate + NADPH + H+ (R03443, EC 1.2.1.38). Catalysed by N-acetyl-gamma-glutamyl-phosphate reductase: HQ865_02680.
(4) N-Acetyl-L-glutamate 5-semialdehyde => N-Acetylornithine. N-Acetylornithine + 2-Oxoglutarate <=> N-Acetyl-L-glutamate 5-semialdehyde + L-Glutamate (R02283, EC 2.6.1.11). Catalysed by acetylornithine/N-succinyldiaminopimelate aminotransferase: HQ865_02670.
(5) N-Acetylornithine => L-Ornithine. N-Acetylornithine + H2O <=> Acetate + L-Ornithine (R00669, EC 3.5.1.16). Catalysed by acetylornithine deacetylase: HQ865_02315.

## Reaction sequence 5 (genes listed for only part of it)
(1) Pyruvate => (R)-2-Methylmalate. Reaction R07399. No gene is listed for this step.
(2) (R)-2-Methylmalate => 2-Methylmaleate. (R)-2-Methylmalate <=> 2-Methylmaleate + H2O (R03896, EC 4.2.1.35). Catalysed by 3-isopropylmalate/(R)-2-methylmalate dehydratase large subunit: leuC; 3-isopropylmalate/(R)-2-methylmalate dehydratase small subunit: leuD.
(3) 2-Methylmaleate => D-erythro-3-Methylmalate. 2-Methylmaleate + H2O <=> D-erythro-3-Methylmalate (R03898, EC 4.2.1.35). Catalysed by 3-isopropylmalate/(R)-2-methylmalate dehydratase large subunit: leuC; 3-isopropylmalate/(R)-2-methylmalate dehydratase small subunit: leuD.
(4) D-erythro-3-Methylmalate => 2-Oxobutanoate. 2-Oxobutanoate + CO2 + NADH + H+ <=> D-erythro-3-Methylmalate + NAD+ (R00994, EC 1.1.1.85). Catalysed by 3-isopropylmalate dehydrogenase: leuB.

## Further reactions
* L-Aspartate => 4-Phospho-L-aspartate. ATP + L-Aspartate <=> ADP + 4-Phospho-L-aspartate (R00480, EC 2.7.2.4). Catalysed by aspartate kinase: HQ865_07980, HQ865_10325.
* 4-Phospho-L-aspartate => L-Aspartate 4-semialdehyde. L-Aspartate 4-semialdehyde + Orthophosphate + NADP+ <=> 4-Phospho-L-aspartate + NADPH + H+ (R02291, EC 1.2.1.11). Catalysed by aspartate-semialdehyde dehydrogenase: HQ865_19880.
* Links 2-Oxoglutarate + L-Phenylalanine and L-Glutamate + Phenylpyruvate. L-Phenylalanine + 2-Oxoglutarate <=> Phenylpyruvate + L-Glutamate (R00694, EC 2.6.1.1). Catalysed by aspartate aminotransferase: HQ865_04740, HQ865_10770, HQ865_16410.
* Links 2-Oxoglutarate + L-Tyrosine and L-Glutamate + 3-(4-Hydroxyphenyl)pyruvate. L-Tyrosine + 2-Oxoglutarate <=> 3-(4-Hydroxyphenyl)pyruvate + L-Glutamate (R00734, EC 2.6.1.1). Catalysed by aspartate aminotransferase: HQ865_04740, HQ865_10770, HQ865_16410.
* 2-Oxoglutarate => Succinyl-CoA. 2-Oxoglutarate + CoA + NAD+ <=> Succinyl-CoA + CO2 + NADH + H+ (R08549, EC 1.2.1.105). Catalysed by 2-oxoglutarate dehydrogenase E1 component: HQ865_22470; dihydrolipoyl dehydrogenase: lpdA (HQ865_03140), lpdA (HQ865_18190); 2-oxoglutarate dehydrogenase E2 component (dihydrolipoamide succinyltransferase): HQ865_09410, odhB (HQ865_22475).
* 2-Oxoadipate => Glutaryl-CoA. 2-Oxoadipate + CoA + NAD+ <=> Glutaryl-CoA + CO2 + NADH + H+ (R01933, EC 1.2.1.-). Catalysed by dihydrolipoyl dehydrogenase: lpdA; 2-oxoglutarate dehydrogenase E2 component (dihydrolipoamide succinyltransferase): HQ865_09410, odhB.
* Pyruvate => Acetyl-CoA. Pyruvate + CoA + NAD+ <=> Acetyl-CoA + CO2 + NADH + H+ (R00209, EC 1.2.1.104). Catalysed by pyruvate dehydrogenase E1 component subunit alpha: pdhA (HQ865_19135); pyruvate dehydrogenase E1 component subunit beta: HQ865_24185; dihydrolipoyl dehydrogenase: lpdA; pyruvate dehydrogenase E2 component (dihydrolipoyllysine-residue acetyltransferase): HQ865_19130.
* 3-Methyl-2-oxobutanoic acid => 2-Methylpropanoyl-CoA. 3-Methyl-2-oxobutanoic acid + CoA + NAD+ <=> 2-Methylpropanoyl-CoA + CO2 + NADH + H+ (R01210, EC 1.2.1.25). Catalysed by dihydrolipoyl dehydrogenase: lpdA; 2-oxoisovalerate dehydrogenase E1 component: HQ865_24320.
* 2-Oxobutanoate <=> (S)-2-Aminobutanoate. (S)-2-Aminobutanoate + 2-Oxoglutarate <=> 2-Oxobutanoate + L-Glutamate (R10991, EC 2.6.1.42). Catalysed by branched-chain amino acid aminotransferase: HQ865_04990, HQ865_18300.
* (S)-3-Methyl-2-oxopentanoic acid => (S)-2-Methylbutanoyl-CoA. (S)-3-Methyl-2-oxopentanoic acid + CoA + NAD+ <=> (S)-2-Methylbutanoyl-CoA + CO2 + NADH + H+ (R03171, EC 1.2.1.25). Catalysed by dihydrolipoyl dehydrogenase: lpdA; 2-oxoisovalerate dehydrogenase E1 component: HQ865_24320.
* Oxaloacetate <=> L-Aspartate. L-Aspartate + 2-Oxoglutarate <=> Oxaloacetate + L-Glutamate (R00355, EC 2.6.1.1). Catalysed by aspartate aminotransferase: HQ865_04740, HQ865_10770, HQ865_16410.
* alpha-Isopropylmalate => (2R,3S)-3-Isopropylmalate. (2R,3S)-3-Isopropylmalate <=> alpha-Isopropylmalate (R10170, EC 4.2.1.33). Catalysed by 3-isopropylmalate/(R)-2-methylmalate dehydratase large subunit: leuC; 3-isopropylmalate/(R)-2-methylmalate dehydratase small subunit: leuD.
* (2R,3S)-3-Isopropylmalate => 4-Methyl-2-oxopentanoate. (2R,3S)-3-Isopropylmalate + NAD+ <=> 4-Methyl-2-oxopentanoate + CO2 + NADH + H+ (R10052, EC 1.1.1.85). Catalysed by 3-isopropylmalate dehydrogenase: leuB.
* 4-Methyl-2-oxopentanoate <=> L-Leucine. L-Leucine + 2-Oxoglutarate <=> 4-Methyl-2-oxopentanoate + L-Glutamate (R01090, EC 2.6.1.42). Catalysed by branched-chain amino acid aminotransferase: HQ865_04990, HQ865_18300.
* 4-Methyl-2-oxopentanoate => 3-Methylbutanoyl-CoA. 4-Methyl-2-oxopentanoate + CoA + NAD+ <=> 3-Methylbutanoyl-CoA + CO2 + NADH + H+ (R01651, EC 1.2.1.25). Catalysed by dihydrolipoyl dehydrogenase: lpdA; 2-oxoisovalerate dehydrogenase E1 component: HQ865_24320.
* 2-(2'-Methylthio)ethylmalic acid <=> 3-(2'-Methylthio)ethylmalic acid (R08620, EC 4.2.1.170). Catalysed by 3-isopropylmalate/(R)-2-methylmalate dehydratase large subunit: leuC.
* Links 2-Oxo-5-methylthiopentanoic acid and Homomethionine. 2-Oxo-5-methylthiopentanoic acid + L-Amino acid <=> Homomethionine + 2-Oxo acid (R08622, EC 2.6.1.-). Catalysed by branched-chain amino acid aminotransferase: HQ865_04990, HQ865_18300.
* 2-(3'-Methylthio)propylmalic acid <=> 3-(3'-Methylthio)propylmalic acid (R08624, EC 4.2.1.170). Catalysed by 3-isopropylmalate/(R)-2-methylmalate dehydratase large subunit: leuC.
* Links 2-Oxo-6-methylthiohexanoic acid and Dihomomethionine. 2-Oxo-6-methylthiohexanoic acid + L-Amino acid <=> Dihomomethionine + 2-Oxo acid (R08626, EC 2.6.1.-). Catalysed by branched-chain amino acid aminotransferase: HQ865_04990, HQ865_18300.
* 2-(4'-Methylthio)butylmalic acid <=> 3-(4'-Methylthio)butylmalic acid (R08628, EC 4.2.1.170). Catalysed by 3-isopropylmalate/(R)-2-methylmalate dehydratase large subunit: leuC.
* 2-(5'-Methylthio)pentylmalic acid <=> 3-(5'-Methylthio)pentylmalic acid (R08634, EC 4.2.1.170). Catalysed by 3-isopropylmalate/(R)-2-methylmalate dehydratase large subunit: leuC.
* 2-(6'-Methylthio)hexylmalic acid <=> 3-(6'-Methylthio)hexylmalic acid (R08641, EC 4.2.1.170). Catalysed by 3-isopropylmalate/(R)-2-methylmalate dehydratase large subunit: leuC.
* 2-(7'-Methylthio)heptylmalic acid <=> 3-(7'-Methylthio)heptylmalic acid (R08645, EC 4.2.1.170). Catalysed by 3-isopropylmalate/(R)-2-methylmalate dehydratase large subunit: leuC.

The pathway described above: 2-Oxocarboxylic acid metabolism - Mucilaginibacter mali
KEGG pathway mmab01210
Class: Pathway map

## Modules complete in this genome
* Valine/isoleucine biosynthesis, pyruvate => valine / 2-oxobutanoate => isoleucine (M00019)
* Citrate cycle, first carbon oxidation, oxaloacetate => 2-oxoglutarate (M00010)
* Citrate cycle, second carbon oxidation, 2-oxoglutarate => oxaloacetate (M00011)
* Leucine biosynthesis, 2-oxoisovalerate => 2-oxoisocaproate (M00432)
* Pyruvate oxidation, pyruvate => acetyl-CoA (M00307)
